Fatty Acid Degradation in Leptospira santarosai serovar Shermani str. LT 821
Subsystem of KBase model GCF_000313175.2, a genome-scale metabolic model of Leptospira santarosai serovar Shermani str. LT 821. It holds 4 reactions and 15 genes.
The model file names no subsystems; reactions are grouped by the subsystem or pathway that their identifiers have in BiGG, VMH, KEGG or MetaCyc, so a group may be only a fragment of its pathway.

- NAD + (S)-3-Hydroxybutyryl-CoA <-> NADH + H+ + Acetoacetyl-CoA in the cytosol. (S)-3-Hydroxybutanoyl-CoA:NAD+ oxidoreductase (EC 1.1.1.211, 1.1.1.35), encoded by LSS_RS00655. KEGG R01975.
- 2 Acetyl-CoA <-> CoA + Acetoacetyl-CoA in the cytosol. Acetyl-CoA:acetyl-CoA C-acetyltransferase (EC 2.3.1.9), encoded by (LSS_RS01195 and LSS_RS13595 and LSS_RS00660) or (LSS_RS01195 and LSS_RS14235 and LSS_RS13595). KEGG R00238.
- (S)-3-Hydroxybutyryl-CoA <-> H2O + Crotonyl-CoA in the cytosol. (S)-3-Hydroxybutanoyl-CoA hydro-lyase (EC 4.2.1.-, 4.2.1.17, 4.2.1.55), encoded by LSS_RS02715 and LSS_RS15920 and LSS_RS05060 and LSS_RS05785 and LSS_RS16125 and LSS_RS00330 and LSS_RS08850. KEGG R03026.
- Crotonyl-CoA + FADH2 -> FAD + H+ + Butyryl-CoA in the cytosol. Butanoyl-CoA:oxygen 2-oxidoreductase (EC 1.3.3.6, 1.3.8.1, 1.3.99.-), encoded by LSS_RS13615 and LSS_RS13730 and LSS_RS01215. KEGG R01175.

Genes: LSS_RS00655, LSS_RS01195, LSS_RS13595, LSS_RS00660, LSS_RS14235, LSS_RS13615, LSS_RS13730, LSS_RS01215, LSS_RS02715, LSS_RS15920, LSS_RS05060, LSS_RS05785, LSS_RS16125, LSS_RS00330, LSS_RS08850